Nitrogen metabolism in Achromobacter xylosoxidans
Subsystem of Achromobacter xylosoxidans GCA_013282235.1 (cristalzucsd/Achromobacter_xylosoxidans), a genome-scale metabolic model of Achromobacter xylosoxidans. It holds 17 reactions and 18 genes.
The model file names no subsystems; reactions are grouped by the subsystem or pathway that their identifiers have in BiGG, VMH, KEGG or MetaCyc, so a group may be only a fragment of its pathway.

- 2 O2 + 2 Nitric oxide + Nicotinamide adenine dinucleotide phosphate - reduced => H+ + Nicotinamide adenine dinucleotide phosphate + 2 Nitrate in the cytoplasm. Nitric oxide dioxygenase (EC 1.14.12.17), encoded by G_QKI72464__46__1. Rhea 19465, 19467; KEGG R05725; MetaNetX MNXR101997.
- H+ + Nicotinamide adenine dinucleotide - reduced + Nitrate <=> Nicotinamide adenine dinucleotide + H2O + Nitrite in the cytoplasm. Nitrate reductase (NADH) (EC 1.7.1.2), encoded by G_QKI69725__46__1 and G_QKI69725__46__1. Rhea 17913.0; KEGG R00794; MetaNetX MNXR101964.
- 5 H+ + 3 Nicotinamide adenine dinucleotide phosphate - reduced + Nitrite <=> Ammonium + 3 Nicotinamide adenine dinucleotide phosphate + 2 H2O in the cytoplasm. Nitrate reductase (NADH) (EC 1.7.1.4), encoded by G_QKI73612__46__1 and G_QKI69724__46__1.
- 2 O2 + 2 Nitric oxide + Nicotinamide adenine dinucleotide - reduced => H+ + Nicotinamide adenine dinucleotide + 2 Nitrate in the cytoplasm. Nitric oxide dioxygenase (EC 1.14.12.17), encoded by G_QKI72464__46__1. Rhea 19472, 19469; KEGG R05724; MetaNetX MNXR101996.
- Phenethylamine + H2O + O2 => Ammonium + Phenylacetaldehyde + Hydrogen peroxide in the periplasm. Phenethylamine oxidase (EC 1.4.3.4, 1.4.3.22, 1.4.3.21, 1.4.3.6), no gene assigned. Rhea 25268, 25267; KEGG R02613; MetaNetX MNXR102461.
- H2O [periplasm] + Nitrite [periplasm] + Ubiquinone-8 [cytoplasm] <=> Ubiquinol-8 [cytoplasm] + Nitrate [periplasm]. Nitrate reductase (Ubiquinol-8), no gene assigned. Rhea 29126, 29125; MetaNetX MNXR101987.
- Ammonium + ATP + CO2 <=> 2 H+ + ADP + Carbamoyl phosphate in the cytoplasm. Carbamate kinase (EC 2.7.2.2), encoded by G_QKI73874__46__1. Rhea 10154, 10152; KEGG R00150; MetaNetX MNXR96482.
- H2O + Allantoin => H+ + Allantoate in the cytoplasm. Allantoinase (EC 3.5.2.5), encoded by G_QKI69979__46__1. Rhea 30822, 30821; MetaNetX MNXR95769.
- 2 H+ + H2O + Allantoate => Ammonium + S-ureidoglycine + CO2 in the cytoplasm. Allantoate amidinohydrolase, encoded by G_QKI72372__46__1.
- H2O + S-ureidoglycine => Ammonium + (-)-Ureidoglycolate in the cytoplasm. Ureidoglycine aminohydrolase, no gene assigned.
- 2 H+ + H2O + (-)-Ureidoglycolate => Glyoxylate + 2 Ammonium + CO2 in the cytoplasm. Ureidoglycolate hydrolase (EC 3.5.3.19, 3.5.1.116), no gene assigned. Rhea 19811, 19810; KEGG R00469; MetaNetX MNXR105091.
- H2O + Formamide => Ammonium + Formate in the cytoplasm. Formamidase (EC 3.5.1.49), encoded by G_QKI68671__46__1.
- Urea + ATP + Bicarbonate <=> H+ + ADP + Phosphate + Allophanate in the cytoplasm. Urea carboxylase (EC 6.3.4.6), encoded by G_QKI69591__46__1.
- 3 H+ + H2O + Allophanate <=> 2 Ammonium + 2 CO2 in the cytoplasm. Allophanate hydrolase (EC 3.5.1.54), encoded by ((G_QKI71024__46__1 or G_QKI70788__46__1) and (G_QKI70789__46__1 or G_QKI71023__46__1)) or G_QKI69592__46__1.
- H+ + 2 Nitric oxide + Nicotinamide adenine dinucleotide - reduced => Nicotinamide adenine dinucleotide + Nitrous oxide + H2O in the cytoplasm. NADH:flavorubredoxin oxidoreductase (EC 1.7.1.14), encoded by G_QKI73156__46__1 and G_QKI71142__46__1. Rhea 29610, 29609; KEGG R02492; MetaNetX MNXR101954.
- Phosphate + Oxalureate => Oxamate + Carbamoyl phosphate in the cytoplasm. Oxamate transcarbamoylase (EC 2.1.3.5), encoded by G_QKI69112__46__1. Rhea 22986, 22985; KEGG R02937; MetaNetX MNXR102236.
- 3 H+ + Cyanate + Bicarbonate => Ammonium + 2 CO2 in the cytoplasm. Cyanate aminohydrolase (EC 4.2.1.104), encoded by G_QKI73527__46__1. Rhea 11123, 11122; KEGG R10079; MetaNetX MNXR138188.